output (mishakula-group/BioEMMA_article): allantoin degradation to ureidoglycolate I (urea producing)
Organism: an organism or community that the file does not name
3 reactions and 1 gene.

1. Allantoin amidohydrolase, EC 3.5.2.5
   H2O + Allantoin => Allantoate  (cytosol)
   Genes: BJKHBEAE_03836

2. Allantoin amidohydrolase, EC 3.5.2.5
   H2O + (R)-Allantoin => Allantoate  (cytosol)
   Genes: BJKHBEAE_03836

3. (S)(+)-Allantoin amidohydrolase, EC 3.5.2.5
   H2O + (S)-(+)-allantoin => Allantoate  (cytosol)
   Genes: BJKHBEAE_03836